# Metabolic pathways - Muntiacus reevesi (Reeves' muntjac) (part 9 of 13)
KEGG pathway mree01100
Organism: Muntiacus reevesi (Reeves' muntjac) (Eukaryotes > Animals > Mammals > Artiodactyla)
The steps and any description are KEGG's general ones. This genome's genes are matched to them by orthology.

Further reactions:
Heme <=> Heme O. Heme + H2O + trans,trans-Farnesyl diphosphate <=> Heme O + Diphosphate (R07411, EC 2.5.1.141). Catalysed by heme o synthase: COX10 (136149704).
Heme O <=> Heme A. Heme O + H2O + 2 Acceptor <=> Heme A + 2 Reduced acceptor (R07412, EC 1.17.99.9). Catalysed by heme a synthase: COX15 (136160039).
L-Proline <=> Hydroxyproline. L-Proline + 2-Oxoglutarate + Oxygen <=> Hydroxyproline + Succinate + CO2 (R01252, EC 1.14.11.2). Catalysed by prolyl 4-hydroxylase: P4HA2 (136155919), P4HA1 (136159853), P4HA3 (136174073).
Hydroxyproline <=> L-1-Pyrroline-3-hydroxy-5-carboxylate. Hydroxyproline + NAD+ <=> L-1-Pyrroline-3-hydroxy-5-carboxylate + NADH + H+ (R03291, EC 1.5.1.2). Catalysed by pyrroline-5-carboxylate reductase: PYCR3, PYCR1, PYCR2.
Hydroxyproline <=> L-1-Pyrroline-3-hydroxy-5-carboxylate. Hydroxyproline + NADP+ <=> L-1-Pyrroline-3-hydroxy-5-carboxylate + NADPH + H+ (R03293, EC 1.5.1.2). Catalysed by pyrroline-5-carboxylate reductase: PYCR3, PYCR1, PYCR2.
Hydroxyproline <=> L-1-Pyrroline-3-hydroxy-5-carboxylate. Hydroxyproline + Quinone <=> L-1-Pyrroline-3-hydroxy-5-carboxylate + Hydroquinone (R03295, EC 1.5.5.3). Catalysed by hydroxyproline dehydrogenase: PRODH2 (136161228).
alpha-D-Ribose 1-phosphate <=> D-Ribose 5-phosphate (R01057, EC 5.4.2.2, 5.4.2.7). Catalysed by phosphoglucomutase: PGM1; phosphoglucomutase / phosphopentomutase: PGM2.
UMP <=> UTP. UTP + H2O <=> UMP + Diphosphate (R00662, EC 3.6.1.9, 3.6.1.-). Catalysed by ectonucleotide pyrophosphatase/phosphodiesterase family member 1/3: ENPP3, ENPP1; putative bifunctional nucleoside triphosphate pyrophosphatase / methyltransferase: ASMTL.
UMP <=> Uridine. UMP + H2O <=> Uridine + Orthophosphate (R00963, EC 3.1.3.5). Catalysed by 5'-nucleotidase: NT5M, NT5C, NT5C1A, NT5C2, NT5C1B, NT5DC4; 5'-nucleotidase: NT5E.
UMP <=> Uridine. UTP + Uridine <=> UDP + UMP (R00967). Catalysed by uridine kinase: UCKL1, UCK1, UCK2.
UMP <=> Uridine. GTP + Uridine <=> GDP + UMP (R00968, EC 2.7.1.48). Catalysed by uridine kinase: UCKL1, UCK1, UCK2.
UMP <=> Uridine. ITP + Uridine <=> IDP + UMP (R00970). Catalysed by uridine kinase: UCKL1, UCK1, UCK2.
UMP <=> Uridine. dGTP + Uridine <=> dGDP + UMP (R01880). Catalysed by uridine kinase: UCKL1, UCK1, UCK2.
UMP <=> Uridine. dTTP + Uridine <=> dTDP + UMP (R02097). Catalysed by uridine kinase: UCKL1, UCK1, UCK2.
UMP <=> Uridine. dCTP + Uridine <=> dCDP + UMP (R02327). Catalysed by uridine kinase: UCKL1, UCK1, UCK2.
UMP <=> Uridine. dUTP + Uridine <=> dUDP + UMP (R02332). Catalysed by uridine kinase: UCKL1, UCK1, UCK2.
Riboflavin <=> FMN. FMN + H2O <=> Riboflavin + Orthophosphate (R00548, EC 3.1.3.2). Catalysed by tartrate-resistant acid phosphatase type 5: ACP5 (136166525); lysosomal acid phosphatase: ACP2 (136174293).
FAD <=> FMN. FAD + H2O <=> AMP + FMN (R00160, EC 3.6.1.9). Catalysed by ectonucleotide pyrophosphatase/phosphodiesterase family member 1/3: ENPP3, ENPP1.
Thiamin diphosphate <=> Thiamin monophosphate. Thiamin diphosphate + H2O <=> Thiamin monophosphate + Orthophosphate (R00615, EC 3.6.1.15). Catalysed by nucleoside-triphosphatase: NTPCR.
Thiamin diphosphate <=> Thiamin triphosphate. Thiamin triphosphate + H2O <=> Thiamin diphosphate + Orthophosphate (R00618, EC 3.6.1.28). Catalysed by thiamine-triphosphatase: THTPA (136171664).
Thiamin diphosphate <=> Thiamin triphosphate. Thiamin diphosphate + ADP <=> Thiamin triphosphate + AMP (R11319, EC 2.7.4.3). Catalysed by adenylate kinase: AK7, AK5, AK4, AK8, AK1, AK2.
1-Phosphatidyl-D-myo-inositol <=> Inositol 1-phosphate. 1-Phosphatidyl-D-myo-inositol + H2O <=> Inositol 1-phosphate + 1,2-Diacyl-sn-glycerol (R03332, EC 3.1.4.11). Catalysed by phosphatidylinositol phospholipase C, gamma-1: PLCG1; phosphatidylinositol phospholipase C, delta: PLCD3, PLCD4, PLCD1; phosphatidylinositol phospholipase C, beta: PLCB1, PLCB4, PLCB3, PLCB2; phosphatidylinositol phospholipase C, gamma-2: PLCG2; phosphatidylinositol phospholipase C, epsilon: PLCE1; phosphatidylinositol phospholipase C, zeta: PLCZ1; phosphatidylinositol phospholipase C, eta: PLCH2, PLCH1.
Inositol 1-phosphate <=> myo-Inositol. Inositol 1-phosphate + H2O <=> myo-Inositol + Orthophosphate (R01185, EC 3.1.3.25). Catalysed by myo-inositol-1(or 4)-monophosphatase: IMPA1, IMPA2.
myo-Inositol + CDP-diacylglycerol <=> 1-Phosphatidyl-D-myo-inositol. CDP-diacylglycerol + myo-Inositol <=> CMP + 1-Phosphatidyl-D-myo-inositol (R01802, EC 2.7.8.11). Catalysed by CDP-diacylglycerol--inositol 3-phosphatidyltransferase: CDIPT (136160658).
1-Phosphatidyl-D-myo-inositol <=> 1-Phosphatidyl-1D-myo-inositol 3-phosphate. ATP + 1-Phosphatidyl-D-myo-inositol <=> ADP + 1-Phosphatidyl-1D-myo-inositol 3-phosphate (R03362, EC 2.7.1.137, 2.7.1.154). Catalysed by phosphatidylinositol 3-kinase: PIK3C3 (136166258); phosphatidylinositol-4-phosphate 3-kinase: PIK3C2B (136169934), PIK3C2G (136171754), PIK3C2A (136174069).
1-Phosphatidyl-D-myo-inositol <=> 1-Phosphatidyl-1D-myo-inositol 3-phosphate. 1-Phosphatidyl-1D-myo-inositol 3-phosphate + H2O <=> 1-Phosphatidyl-D-myo-inositol + Orthophosphate (R03363, EC 3.1.3.64). Catalysed by myotubularin: MTM1 (136153995).
1-Phosphatidyl-D-myo-inositol <=> 1-Phosphatidyl-1D-myo-inositol 4-phosphate. 1-Phosphatidyl-1D-myo-inositol 4-phosphate + H2O <=> 1-Phosphatidyl-D-myo-inositol + Orthophosphate (R11680, EC 3.1.3.-). Catalysed by phosphatidylinositol 4-phosphatase: SACM1L (136166902); phosphatidylinositol 4-phosphatase: INPP5F (136160169).
1-Phosphatidyl-1D-myo-inositol 4-phosphate <=> 1-Phosphatidyl-D-myo-inositol 4,5-bisphosphate. 1-Phosphatidyl-D-myo-inositol 4,5-bisphosphate + H2O <=> 1-Phosphatidyl-1D-myo-inositol 4-phosphate + Orthophosphate (R04404, EC 3.1.3.36). Catalysed by inositol polyphosphate 5-phosphatase INPP5B/F: OCRL (136153174), INPP5B (136153952); inositol polyphosphate 5-phosphatase INPP5E: INPP5E (136163629); synaptojanin: SYNJ1 (136152540), SYNJ2 (136165108).
1-Phosphatidyl-1D-myo-inositol 4-phosphate <=> 1-Phosphatidyl-1D-myo-inositol 3,4-bisphosphate. ATP + 1-Phosphatidyl-1D-myo-inositol 4-phosphate <=> ADP + 1-Phosphatidyl-1D-myo-inositol 3,4-bisphosphate (R05795, EC 2.7.1.154). Catalysed by phosphatidylinositol-4-phosphate 3-kinase: PIK3C2B, PIK3C2G, PIK3C2A.
1-Phosphatidyl-1D-myo-inositol 3,4-bisphosphate <=> 1-Phosphatidyl-1D-myo-inositol 3-phosphate. 1-Phosphatidyl-1D-myo-inositol 3,4-bisphosphate + H2O <=> 1-Phosphatidyl-1D-myo-inositol 3-phosphate + Orthophosphate (R07299, EC 3.1.3.66). Catalysed by inositol polyphosphate-4-phosphatase: INPP4B, INPP4A.
(GlcN)1 (Ino-P)1 <=> 6-(alpha-D-glucosaminyl)-1D-myo-inositol. G00144 + H2O <=> 6-(alpha-D-glucosaminyl)-1D-myo-inositol + Phosphatidate (R06623, EC 3.1.4.50). Catalysed by glycosylphosphatidylinositol phospholipase D: GPLD1 (136151360).
(GlcN)1 (Ino(acyl)-P)1 (Man)3 (EtN)1 (P)1 <=> (GlcN)1 (Ino(acyl)-P)1 (Man)4 (EtN)1 (P)1. Dolichyl phosphate D-mannose + G00149 <=> Dolichyl phosphate + G00140 (R07129, EC 2.4.1.-). Catalysed by GPI mannosyltransferase 4: PIGZ (136172951).
(GlcN)1 (Ino(acyl)-P)1 (Man)4 (EtN)1 (P)1 <=> (GlcN)1 (Ino(acyl)-P)1 (Man)4 (EtN)2 (P)2. Phosphatidylethanolamine + G00140 <=> 1,2-Diacyl-sn-glycerol + G00141 (R05923, EC 2.7.-.-). Catalysed by GPI ethanolamine phosphate transferase 2/3 subunit F: PIGF; GPI ethanolamine phosphate transferase 3 subunit O: PIGO.
(GlcN)1 (Ino(acyl)-P)1 (Man)4 (EtN)2 (P)2 <=> (GlcN)1 (Ino(acyl)-P)1 (Man)4 (EtN)3 (P)3. Phosphatidylethanolamine + G00141 <=> 1,2-Diacyl-sn-glycerol + G00151 (R05924, EC 2.7.-.-). Catalysed by GPI ethanolamine phosphate transferase 2/3 subunit F: PIGF; ethanolamine phosphate transferase 2 subunit G: PIGG.
Menaquinone <=> Menaquinol. Menaquinone + H+ + NADH <=> Menaquinol + NAD+ (R02964, EC 1.6.5.2). Catalysed by NAD(P)H dehydrogenase (quinone): NQO1 (136161128).
2-Polyprenyl-6-methoxyphenol <=> 2-Polyprenyl-6-methoxy-1,4-benzoquinone. 2-Polyprenyl-6-methoxyphenol + Oxygen <=> 2-Polyprenyl-6-methoxy-1,4-benzoquinone + H2O (R08773, EC 1.14.13.-). Catalysed by 4-hydroxy-3-polyprenylbenzoate 5-hydroxylase / 2-methoxy-6-polyprenylphenol 4-hydroxylase: COQ6.
2-Polyprenyl-6-methoxy-1,4-benzoquinone <=> 2-Polyprenyl-3-methyl-6-methoxy-1,4-benzoquinone. 2-Polyprenyl-6-methoxy-1,4-benzoquinone + S-Adenosyl-L-methionine <=> 2-Polyprenyl-3-methyl-6-methoxy-1,4-benzoquinone + S-Adenosyl-L-homocysteine (R08774). Catalysed by 2-methoxy-6-polyprenyl-1,4-benzoquinol methylase: COQ5.
L-Homocysteine <=> L-Methionine. S-Methyl-L-methionine + L-Homocysteine <=> 2 L-Methionine (R11063, EC 2.1.1.10). Catalysed by homocysteine S-methyltransferase: 136172488.
UDP-glucose <=> D-Glucose 1-phosphate. UDP-glucose + H2O <=> UMP + D-Glucose 1-phosphate (R00287, EC 3.6.1.9). Catalysed by ectonucleotide pyrophosphatase/phosphodiesterase family member 1/3: ENPP3, ENPP1.
Sucrose <=> D-Glucose + D-Fructose. Sucrose + H2O <=> D-Fructose + D-Glucose (R00801, EC 3.2.1.10, 3.2.1.20, 3.2.1.48). Catalysed by sucrase-isomaltase: SI; maltase-glucoamylase: MGAM, 136170352; lysosomal alpha-glucosidase: GAA (136149649); neutral alpha-glucosidase C: GANC (136172195).
D-Glucose 1-phosphate <=> alpha-D-Glucose 1,6-bisphosphate. 3-Phospho-D-glyceroyl phosphate + D-Glucose 1-phosphate <=> 3-Phospho-D-glycerate + alpha-D-Glucose 1,6-bisphosphate (R01660, EC 2.7.1.106). Catalysed by glucose-1,6-bisphosphate synthase: PGM2L1 (136174350).
alpha,alpha-Trehalose <=> D-Glucose. alpha,alpha-Trehalose + H2O <=> 2 D-Glucose (R00010, EC 3.2.1.28). Catalysed by alpha,alpha-trehalase: TREH (136175950).
Cellobiose <=> D-Glucose. Cellobiose + H2O <=> 2 D-Glucose (R00306, EC 3.2.1.21). Catalysed by beta-glucosidase: 136147905.
Cellodextrin <=> Cellobiose. Cellodextrin + (n-2) H2O <=> (n-2) D-Glucose + Cellobiose (R02887, EC 3.2.1.21). Catalysed by beta-glucosidase: 136147905.
beta-D-Glucoside <=> D-Glucose. beta-D-Glucoside + H2O <=> D-Glucose + ROH (R03527, EC 3.2.1.21). Catalysed by beta-glucosidase: 136147905.
UDP-glucuronate <=> D-Glucuronate. UDP-glucuronate + H2O <=> UDP + D-Glucuronate (R08615, EC 2.4.1.17). Catalysed by glucuronosyltransferase: 136152637, 136152651, 136152659, 136152689, 136164920.
D-Glucuronolactone <=> D-Glucarate. D-Glucuronolactone + NAD+ + 2 H2O <=> D-Glucarate + NADH + H+ (R02957, EC 1.2.1.3). Catalysed by aldehyde dehydrogenase (NAD+): ALDH2, ALDH1B1, ALDH3A2; aldehyde dehydrogenase family 9 member A1: ALDH9A1; aldehyde dehydrogenase family 7 member A1: ALDH7A1.
(GlcNAc)3 (Man)3 (Asn)1 <=> (GlcNAc)3 (LFuc)1 (Man)3 (Asn)1. GDP-L-fucose + G00014 <=> GDP + G10770 (R09319, EC 2.4.1.68). Catalysed by glycoprotein 6-alpha-L-fucosyltransferase: FUT8.
(Gal)1 (GlcNAc)3 (LFuc)1 (Man)3 (Asn)1 <=> (Gal)1 (GlcNAc)2 (LFuc)1 (Man)3 (Asn)1. G13057 + H2O <=> N-Acetyl-D-glucosamine + G13058 (R09323, EC 3.2.1.52). Catalysed by hexosaminidase: HEXD (136150221).
Indole-3-acetaldehyde <=> Indole-3-acetate. Indole-3-acetaldehyde + NAD+ + H2O <=> Indole-3-acetate + NADH + H+ (R02678, EC 1.2.1.3). Catalysed by aldehyde dehydrogenase (NAD+): ALDH2, ALDH1B1, ALDH3A2; aldehyde dehydrogenase family 9 member A1: ALDH9A1; aldehyde dehydrogenase family 7 member A1: ALDH7A1.
L-Tryptophan <=> Indolepyruvate. L-Tryptophan + H2O + Oxygen <=> Indolepyruvate + Ammonia + Hydrogen peroxide (R00677, EC 1.4.3.2). Catalysed by L-amino-acid oxidase: 136151380, IL4I1.
3,4-Dihydroxyphenylacetaldehyde <=> 3,4-Dihydroxyphenylacetate. 3,4-Dihydroxyphenylacetaldehyde + NAD+ + H2O <=> 3,4-Dihydroxyphenylacetate + NADH + H+ (R03300, EC 1.2.1.5). Catalysed by aldehyde dehydrogenase (NAD(P)+): ALDH3A1, 136168872, ALDH3B1.
3,4-Dihydroxyphenylacetaldehyde <=> 3,4-Dihydroxyphenylacetate. 3,4-Dihydroxyphenylacetaldehyde + NADP+ + H2O <=> 3,4-Dihydroxyphenylacetate + NADPH + H+ (R03302, EC 1.2.1.5). Catalysed by aldehyde dehydrogenase (NAD(P)+): ALDH3A1, 136168872, ALDH3B1.
L-Formylkynurenine <=> Formylanthranilate. L-Formylkynurenine + H2O <=> Formylanthranilate + L-Alanine (R03936, EC 3.7.1.3). Catalysed by kynureninase: KYNU.
Formylanthranilate <=> Anthranilate. Formylanthranilate + H2O <=> Formate + Anthranilate (R00988, EC 3.5.1.9). Catalysed by arylformamidase: AFMID.
Anthranilate <=> L-Kynurenine. L-Kynurenine + H2O <=> Anthranilate + L-Alanine (R00987, EC 3.7.1.3). Catalysed by kynureninase: KYNU.
L-Kynurenine <=> 4-(2-Aminophenyl)-2,4-dioxobutanoate. L-Kynurenine + 2-Oxoglutarate <=> 4-(2-Aminophenyl)-2,4-dioxobutanoate + L-Glutamate (R01956, EC 2.6.1.7). Catalysed by kynurenine---oxoglutarate transaminase / cysteine-S-conjugate beta-lyase / glutamine---phenylpyruvate transaminase: KYAT3, KYAT1; kynurenine/2-aminoadipate aminotransferase: 136148547.
3-Hydroxyanthranilate <=> Cinnavalininate. 2 3-Hydroxyanthranilate + 4 Oxygen <=> Cinnavalininate + 2 Superoxide + 2 Hydrogen peroxide + 2 H+ (R02670, EC 1.11.1.6). Catalysed by catalase: CAT.
Nicotinate D-ribonucleotide <=> Nicotinate. Nicotinate D-ribonucleotide + Diphosphate + ADP + Orthophosphate <=> Nicotinate + 5-Phospho-alpha-D-ribose 1-diphosphate + ATP + H2O + H+ (R01724, EC 6.3.4.21). Catalysed by nicotinate phosphoribosyltransferase: NAPRT (136145249).
1-Methylnicotinamide <=> N1-Methyl-4-pyridone-5-carboxamide. 1-Methylnicotinamide + Oxygen + H2O <=> N1-Methyl-4-pyridone-5-carboxamide + Hydrogen peroxide + H+ (R04085, EC 1.2.3.1). Catalysed by aldehyde oxidase: 136163260, 136165012.
1-Methylnicotinamide <=> N1-Methyl-2-pyridone-5-carboxamide. 1-Methylnicotinamide + Oxygen + H2O <=> N1-Methyl-2-pyridone-5-carboxamide + Hydrogen peroxide + H+ (R08408, EC 1.2.3.1). Catalysed by aldehyde oxidase: 136163260, 136165012.
Nicotinate D-ribonucleotide <=> Deamino-NAD+. Deamino-NAD+ + H2O <=> AMP + Nicotinate D-ribonucleotide (R03004, EC 3.6.1.22, 3.6.1.9). Catalysed by ectonucleotide pyrophosphatase/phosphodiesterase family member 1/3: ENPP3, ENPP1; NAD+ diphosphatase: NUDT12 (136159734), NUDT13 (136159856).
Nicotinate D-ribonucleotide <=> Nicotinate D-ribonucleoside. Nicotinate D-ribonucleotide + H2O <=> Nicotinate D-ribonucleoside + Orthophosphate (R03346, EC 3.1.3.5). Catalysed by 5'-nucleotidase: NT5M, NT5C, NT5C1A, NT5C2, NT5C1B, NT5DC4; 5'-nucleotidase: NT5E.
Nicotinate D-ribonucleoside <=> Nicotinate. Nicotinate D-ribonucleoside + Orthophosphate <=> Nicotinate + alpha-D-Ribose 1-phosphate + H+ (R02295, EC 2.4.2.1). Catalysed by purine-nucleoside phosphorylase: PNP.
Nicotinate D-ribonucleotide <=> Nicotinate D-ribonucleoside. Nicotinate D-ribonucleotide + ADP <=> Nicotinate D-ribonucleoside + ATP (R03347, EC 2.7.1.173). Catalysed by nicotinamide/nicotinate riboside kinase: NMRK1 (136148768), NMRK2 (136166853).
NAD+ <=> Nicotinamide. NAD+ + H2O <=> Nicotinamide + ADP-ribose (R00102, EC 3.2.2.6). Catalysed by ADP-ribosyl cyclase 1: CD38 (136152989); ADP-ribosyl cyclase 2: BST1 (136152712); NAD(+) hydrolase SARM1: SARM1 (136148883).
NAD+ <=> NADP+. ATP + NAD+ <=> ADP + NADP+ (R00104, EC 2.7.1.23). Catalysed by NAD+ kinase: NADK2 (136146564), NADK (136168456).
NAD+ <=> Nicotinamide. NAD+ + Histone N6-acetyl-L-lysine + H2O <=> Nicotinamide + Histone-L-lysine + O-Acetyl-ADP-ribose + H+ (R10633, EC 2.3.1.286). Catalysed by NAD-dependent protein deacetylase sirtuin 1: SIRT1 (136159802); NAD-dependent protein deacetylase sirtuin 2: SIRT2 (136161310); NAD-dependent protein deacetylase sirtuin 3: SIRT3 (136169901); NAD-dependent protein deacetylase/lipoamidase sirtuin 4: SIRT4 (136145677); NAD-dependent protein deacetylase sirtuin 5: SIRT5 (136151499); NAD-dependent protein deacetylase sirtuin 6: SIRT6 (136166840); NAD-dependent protein deacetylase sirtuin 7: SIRT7 (136150318).
NAD+ <=> Nicotinamide. NAD+ + Protein N6-acetyl-L-lysine + H2O <=> Nicotinamide + Protein lysine + O-Acetyl-ADP-ribose + H+ (R10634, EC 2.3.1.286). Catalysed by NAD-dependent protein deacetylase sirtuin 1: SIRT1; NAD-dependent protein deacetylase sirtuin 2: SIRT2; NAD-dependent protein deacetylase sirtuin 3: SIRT3; NAD-dependent protein deacetylase/lipoamidase sirtuin 4: SIRT4; NAD-dependent protein deacetylase sirtuin 5: SIRT5; NAD-dependent protein deacetylase sirtuin 6: SIRT6; NAD-dependent protein deacetylase sirtuin 7: SIRT7.
NAD+ <=> NADP+. NADPH + NAD+ + H+ <=> NADP+ + NADH + H+ (R13176, EC 7.1.1.1). Catalysed by proton-translocating NAD(P)+ transhydrogenase: NNT (136146593).
dGDP <=> dGTP. dGTP + Pyruvate <=> dGDP + Phosphoenolpyruvate (R01858, EC 2.7.1.40). Catalysed by pyruvate kinase: PKM; pyruvate kinase isozymes R/L: PKLR.
dGDP <=> dGMP. ATP + dGMP <=> ADP + dGDP (R02090, EC 2.7.4.8). Catalysed by guanylate kinase: GUK1.
dCDP <=> dCMP. ATP + dCMP <=> ADP + dCDP (R01665, EC 2.7.4.14). Catalysed by UMP-CMP kinase: CMPK1.
dCDP <=> dCMP. dCDP + H2O <=> dCMP + Orthophosphate (R01667, EC 3.6.1.12). Catalysed by dCTP diphosphatase: DCTPP1.
Links Enzyme N6-(lipoyl)lysine + 4-Methyl-2-oxopentanoate and [Dihydrolipoyllysine-residue (2-methylpropanoyl)transferase] S-(3-methylbutanoyl)dihydrolipoyllysine. 4-Methyl-2-oxopentanoate + Enzyme N6-(lipoyl)lysine <=> [Dihydrolipoyllysine-residue (2-methylpropanoyl)transferase] S-(3-methylbutanoyl)dihydrolipoyllysine + CO2 (R01702, EC 1.2.4.4). Catalysed by 2-oxoisovalerate dehydrogenase E1 component subunit alpha: BCKDHA; 2-oxoisovalerate dehydrogenase E1 component subunit beta: BCKDHB.
L-Arginine <=> N(omega)-Hydroxyarginine. L-Arginine + Oxygen + NADPH + H+ <=> N(omega)-Hydroxyarginine + NADP+ + H2O (R00558, EC 1.14.13.39). Catalysed by nitric-oxide synthase, brain: NOS1 (136145735); nitric-oxide synthase, inducible: NOS2 (136149257); nitric-oxide synthase, endothelial: NOS3 (136170875).
N(omega)-Hydroxyarginine <=> Nitric oxide. NADPH + 2 N(omega)-Hydroxyarginine + 2 Oxygen + H+ <=> NADP+ + 2 Nitric oxide + 2 L-Citrulline + 2 H2O (R00111, EC 1.14.13.39). Catalysed by nitric-oxide synthase, brain: NOS1; nitric-oxide synthase, inducible: NOS2; nitric-oxide synthase, endothelial: NOS3.
4-Guanidinobutanoate <=> 4-Aminobutanoate. L-Arginine + 4-Aminobutanoate <=> L-Ornithine + 4-Guanidinobutanoate (R01989, EC 2.1.4.1). Catalysed by glycine amidinotransferase: GATM.
4-Aminobutanoate <=> Homocarnosine. ATP + L-Histidine + 4-Aminobutanoate <=> ADP + Orthophosphate + Homocarnosine (R01991, EC 6.3.2.11). Catalysed by carnosine synthase: CARNS1.
4-Aminobutanoate <=> Homocarnosine. Homocarnosine + H2O <=> 4-Aminobutanoate + L-Histidine (R01992, EC 3.4.13.18, 3.4.13.20). Catalysed by beta-Ala-His dipeptidase: CNDP1; cytosolic nonspecific dipeptidase: CNDP2.
4-Guanidinobutanoate <=> 4-Aminobutanoate. 4-Guanidinobutanoate + H2O <=> 4-Aminobutanoate + Urea (R01990, EC 3.5.3.7). Catalysed by taurocyamine/4-guanidinobutanoate/3-guanidinopropanoate hydrolase: AGMAT (136168500).
D-Arginine <=> 5-Guanidino-2-oxopentanoate. D-Arginine + H2O + Oxygen <=> 5-Guanidino-2-oxopentanoate + Ammonia + Hydrogen peroxide (R02923, EC 1.4.3.3). Catalysed by D-amino-acid oxidase: DAO.
L-Citrulline <=> L-Arginine. 2 L-Arginine + 4 Oxygen + 3 NADPH + 3 H+ <=> 2 Nitric oxide + 2 L-Citrulline + 3 NADP+ + 4 H2O (R00557, EC 1.14.13.39). Catalysed by nitric-oxide synthase, brain: NOS1; nitric-oxide synthase, inducible: NOS2; nitric-oxide synthase, endothelial: NOS3.
Pyridoxal phosphate <=> Pyridoxamine phosphate. Pyridoxamine phosphate + H2O + Oxygen <=> Pyridoxal phosphate + Ammonia + Hydrogen peroxide (R00277, EC 1.4.3.5). Catalysed by pyridoxamine 5'-phosphate oxidase: PNPO.
Pyridoxamine phosphate <=> Pyridoxamine. ATP + Pyridoxamine <=> ADP + Pyridoxamine phosphate (R02493, EC 2.7.1.35). Catalysed by pyridoxine kinase: PDXK.
Pyridoxamine phosphate <=> Pyridoxamine. Pyridoxamine + Orthophosphate <=> Pyridoxamine phosphate + H2O (R02494, EC 3.1.3.74). Catalysed by pyridoxal phosphatase: PDXP; pyridoxal phosphate phosphatase PHOSPHO2: PHOSPHO2.
D-Gluconic acid <=> D-Glucono-1,5-lactone. D-Glucono-1,5-lactone + H2O <=> D-Gluconic acid (R01519, EC 3.1.1.17). Catalysed by gluconolactonase: RGN.
D-Gluconic acid <=> 6-Phospho-D-gluconate. ATP + D-Gluconic acid <=> ADP + 6-Phospho-D-gluconate (R01737, EC 2.7.1.12). Catalysed by gluconokinase: IDNK (136176281).
Tryptamine <=> Indole-3-acetaldehyde. Tryptamine + H2O + Oxygen <=> Indole-3-acetaldehyde + Ammonia + Hydrogen peroxide (R02173, EC 1.4.3.22, 1.4.3.4). Catalysed by monoamine oxidase: MAOA, MAOB; diamine oxidase: AOC1 (136170868).
Tryptamine <=> N-Methyltryptamine. S-Adenosyl-L-methionine + Tryptamine <=> S-Adenosyl-L-homocysteine + N-Methyltryptamine (R02174, EC 2.1.1.49). Catalysed by methyltransferase: INMT (136171146).
Pregnenolone <=> 3beta-Hydroxypregn-5-en-20-one sulfate. Pregnenolone + Sulfate <=> 3beta-Hydroxypregn-5-en-20-one sulfate + H2O (R08942, EC 3.1.6.2). Catalysed by steryl-sulfatase: STS.
Pregnenolone <=> 3beta-Hydroxypregn-5-en-20-one sulfate. Pregnenolone + 3'-Phosphoadenylyl sulfate <=> 3beta-Hydroxypregn-5-en-20-one sulfate + Adenosine 3',5'-bisphosphate (R08978, EC 2.8.2.2). Catalysed by alcohol sulfotransferase: SULT2B1.
Androstenedione <=> 11beta-Hydroxyandrost-4-ene-3,17-dione. 2 Reduced adrenal ferredoxin + Androstenedione + Oxygen + 2 H+ <=> 11beta-Hydroxyandrost-4-ene-3,17-dione + 2 Oxidized adrenal ferredoxin + H2O (R02725, EC 1.14.15.4). Catalysed by steroid 11beta-monooxygenase: 136144977.
11beta-Hydroxyandrost-4-ene-3,17-dione <=> Adrenosterone. 11beta-Hydroxyandrost-4-ene-3,17-dione + NADP+ <=> Adrenosterone + NADPH + H+ (R04758, EC 1.1.1.146). Catalysed by corticosteroid 11-beta-dehydrogenase isozyme 1: HSD11B1L, HSD11B1.
Androstenedione <=> 5alpha-Androstane-3,17-dione. 5alpha-Androstane-3,17-dione + NADP+ <=> Androstenedione + NADPH + H+ (R10242, EC 1.3.1.22). Catalysed by 3-oxo-5-alpha-steroid 4-dehydrogenase 1: SRD5A1; 3-oxo-5-alpha-steroid 4-dehydrogenase 2: SRD5A2; 3-oxo-5-alpha-steroid 4-dehydrogenase 3 / polyprenol reductase: SRD5A3.
5alpha-Androstane-3,17-dione <=> Dihydrotestosterone. 5alpha-Androstane-3,17-dione + NADPH + H+ <=> Dihydrotestosterone + NADP+ (R13220, EC 1.1.1.51, 1.1.1.64). Catalysed by aldo-keto reductase family 1 member C3: 136157852, 136159314; testosterone 17beta-dehydrogenase (NADP+): HSD17B3.
5alpha-Androstane-3,17-dione <=> Dihydrotestosterone. 5alpha-Androstane-3,17-dione + NADH + H+ <=> Dihydrotestosterone + NAD+ (R13221, EC 1.1.1.51). Catalysed by aldo-keto reductase family 1 member C3: 136157852, 136159314.
Androsterone <=> 5alpha-Androstane-3,17-dione. Androsterone + NAD+ <=> 5alpha-Androstane-3,17-dione + NADH + H+ (R02476, EC 1.1.1.239, 1.1.1.-). Catalysed by 17beta-estradiol 17-dehydrogenase / all-trans-retinol dehydrogenase (NAD+) / 3alpha(17beta)-hydroxysteroid dehydrogenase (NAD+): 136167312, HSD17B6; 11-cis-retinol dehydrogenase / 3alpha-hydroxysteroid dehydrogenase: RDH5.
Androsterone <=> Androsterone glucuronide. Androsterone + UDP-glucuronate <=> Androsterone glucuronide + UDP (R02478, EC 2.4.1.17). Catalysed by glucuronosyltransferase: 136152637, 136152651, 136152659, 136152689, 136164920.
Progesterone <=> 5beta-Pregnane-3,20-dione. 5beta-Pregnane-3,20-dione + Acceptor <=> Progesterone + Reduced acceptor (R02215, EC 1.3.99.6). Catalysed by 3-oxo-5-beta-steroid 4-dehydrogenase: AKR1D1.
Progesterone <=> 11beta-Hydroxyprogesterone. Progesterone + 2 Reduced ferredoxin + Oxygen + 2 H+ <=> 11beta-Hydroxyprogesterone + 2 Oxidized ferredoxin + H2O (R02218, EC 1.14.15.4). Catalysed by steroid 11beta-monooxygenase: 136144977.
11beta-Hydroxyprogesterone <=> Corticosterone. 11beta-Hydroxyprogesterone + [Reduced NADPH---hemoprotein reductase] + Oxygen <=> Corticosterone + [Oxidized NADPH---hemoprotein reductase] + H2O (R03849, EC 1.14.14.16). Catalysed by steroid 21-monooxygenase: CYP21A2.
Progesterone <=> 5beta-Pregnane-3,20-dione. Progesterone + NADPH + H+ <=> 5beta-Pregnane-3,20-dione + NADP+ (R02219, EC 1.3.1.3). Catalysed by 3-oxo-5-beta-steroid 4-dehydrogenase: AKR1D1.
Dehydroepiandrosterone <=> Dehydroepiandrosterone sulfate. Dehydroepiandrosterone sulfate + H2O <=> Dehydroepiandrosterone + Sulfate (R03404, EC 3.1.6.2). Catalysed by steryl-sulfatase: STS.
Dehydroepiandrosterone <=> Dehydroepiandrosterone sulfate. 3'-Phosphoadenylyl sulfate + Dehydroepiandrosterone <=> Adenosine 3',5'-bisphosphate + Dehydroepiandrosterone sulfate (R03405, EC 2.8.2.2). Catalysed by alcohol sulfotransferase: SULT2B1.
Estrone <=> Estradiol-17beta. Estradiol-17beta + NAD+ <=> Estrone + NADH + H+ (R02352, EC 1.1.1.51, 1.1.1.62). Catalysed by 17beta-estradiol 17-dehydrogenase: HSD17B1 (136149276); aldo-keto reductase family 1 member C3: 136157852, 136159314; 17beta-estradiol 17-dehydrogenase / very-long-chain 3-oxoacyl-CoA reductase: 136158820, HSD17B12 (136174370); 17beta-estradiol 17-dehydrogenase / 3alpha(17beta)-hydroxysteroid dehydrogenase (NAD+): HSD17B2; 17beta-estradiol 17-dehydrogenase / all-trans-retinol dehydrogenase (NAD+) / 3alpha(17beta)-hydroxysteroid dehydrogenase (NAD+): 136167312, HSD17B6; 17beta-estradiol 17-dehydrogenase / 3alpha(17beta)-hydroxysteroid dehydrogenase (NAD+) / 3-oxoacyl-[acyl-carrier protein] reductase alpha subunit: HSD17B8; 17beta-estradiol 17-dehydrogenase / 3beta-hydroxysteroid 3-dehydrogenase: HSD17B7.
Estradiol-17beta <=> 19-Oxotestosterone. 19-Oxotestosterone + Oxygen + [Reduced NADPH---hemoprotein reductase] <=> Estradiol-17beta + Formate + [Oxidized NADPH---hemoprotein reductase] + H2O (R03087, EC 1.14.14.14). Catalysed by aromatase: CYP19A1, 136172629.
19-Oxotestosterone <=> 19-Hydroxytestosterone. 19-Hydroxytestosterone + [Reduced NADPH---hemoprotein reductase] + Oxygen <=> 19-Oxotestosterone + [Oxidized NADPH---hemoprotein reductase] + 2 H2O (R04761, EC 1.14.14.14). Catalysed by aromatase: CYP19A1, 136172629.
19-Hydroxytestosterone <=> Testosterone. Testosterone + [Reduced NADPH---hemoprotein reductase] + Oxygen <=> 19-Hydroxytestosterone + [Oxidized NADPH---hemoprotein reductase] + H2O (R02501, EC 1.14.14.14). Catalysed by aromatase: CYP19A1, 136172629.
Testosterone <=> Androstenediol. Testosterone + H+ + NADH <=> Androstenediol + NAD+ (R02499, EC 1.1.1.145, 5.3.3.1). Catalysed by 3beta-hydroxy-Delta5-steroid dehydrogenase / steroid Delta-isomerase: 136146916.
Androstenediol <=> Dehydroepiandrosterone. Androstenediol + NAD+ <=> Dehydroepiandrosterone + NADH + H+ (R03406, EC 1.1.1.51). Catalysed by aldo-keto reductase family 1 member C3: 136157852, 136159314.
Androstenediol <=> Dehydroepiandrosterone. Androstenediol + NADP+ <=> Dehydroepiandrosterone + NADPH + H+ (R03407, EC 1.1.1.51). Catalysed by aldo-keto reductase family 1 member C3: 136157852, 136159314.
Estradiol-17beta <=> Estriol. Estradiol-17beta + H+ + Oxygen + NADPH <=> Estriol + NADP+ + H2O (R03089, EC 1.14.14.1). Catalysed by cytochrome P450 family 1 subfamily A1: 136147055.
Estriol <=> 16alpha-Hydroxyestrone. Estriol + NAD+ <=> 16alpha-Hydroxyestrone + NADH + H+ (R04681, EC 1.1.1.62). Catalysed by 17beta-estradiol 17-dehydrogenase: HSD17B1; 17beta-estradiol 17-dehydrogenase / very-long-chain 3-oxoacyl-CoA reductase: 136158820, HSD17B12; 17beta-estradiol 17-dehydrogenase / 3alpha(17beta)-hydroxysteroid dehydrogenase (NAD+): HSD17B2; 17beta-estradiol 17-dehydrogenase / all-trans-retinol dehydrogenase (NAD+) / 3alpha(17beta)-hydroxysteroid dehydrogenase (NAD+): 136167312, HSD17B6; 17beta-estradiol 17-dehydrogenase / 3alpha(17beta)-hydroxysteroid dehydrogenase (NAD+) / 3-oxoacyl-[acyl-carrier protein] reductase alpha subunit: HSD17B8; 17beta-estradiol 17-dehydrogenase / 3beta-hydroxysteroid 3-dehydrogenase: HSD17B7.
Estriol <=> 16alpha-Hydroxyestrone. Estriol + NADP+ <=> 16alpha-Hydroxyestrone + NADPH + H+ (R04682, EC 1.1.1.62). Catalysed by 17beta-estradiol 17-dehydrogenase: HSD17B1; 17beta-estradiol 17-dehydrogenase / very-long-chain 3-oxoacyl-CoA reductase: 136158820, HSD17B12; 17beta-estradiol 17-dehydrogenase / 3alpha(17beta)-hydroxysteroid dehydrogenase (NAD+): HSD17B2; 17beta-estradiol 17-dehydrogenase / all-trans-retinol dehydrogenase (NAD+) / 3alpha(17beta)-hydroxysteroid dehydrogenase (NAD+): 136167312, HSD17B6; 17beta-estradiol 17-dehydrogenase / 3alpha(17beta)-hydroxysteroid dehydrogenase (NAD+) / 3-oxoacyl-[acyl-carrier protein] reductase alpha subunit: HSD17B8; 17beta-estradiol 17-dehydrogenase / 3beta-hydroxysteroid 3-dehydrogenase: HSD17B7.
Estrone <=> Estradiol-17beta. Estradiol-17beta + NADP+ <=> Estrone + NADPH + H+ (R02353, EC 1.1.1.51, 1.1.1.62). Catalysed by 17beta-estradiol 17-dehydrogenase: HSD17B1; aldo-keto reductase family 1 member C3: 136157852, 136159314; 17beta-estradiol 17-dehydrogenase / very-long-chain 3-oxoacyl-CoA reductase: 136158820, HSD17B12; 17beta-estradiol 17-dehydrogenase / 3alpha(17beta)-hydroxysteroid dehydrogenase (NAD+): HSD17B2; 17beta-estradiol 17-dehydrogenase / all-trans-retinol dehydrogenase (NAD+) / 3alpha(17beta)-hydroxysteroid dehydrogenase (NAD+): 136167312, HSD17B6; 17beta-estradiol 17-dehydrogenase / 3alpha(17beta)-hydroxysteroid dehydrogenase (NAD+) / 3-oxoacyl-[acyl-carrier protein] reductase alpha subunit: HSD17B8; 17beta-estradiol 17-dehydrogenase / 3beta-hydroxysteroid 3-dehydrogenase: HSD17B7.
Thymidine <=> dTMP. ATP + Thymidine <=> ADP + dTMP (R01567, EC 2.7.1.21). Catalysed by thymidine kinase: TK1 (136149420), TK2 (136161037).
dTMP <=> dTDP. dTDP + H2O <=> dTMP + Orthophosphate (R02092, EC 3.6.1.5). Catalysed by apyrase: ENTPD1, ENTPD8, ENTPD3.
dTDP <=> dTTP. dTTP + H2O <=> dTDP + Orthophosphate (R02095, EC 3.6.1.5). Catalysed by apyrase: ENTPD1, ENTPD8, ENTPD3.
dTTP <=> dTMP. dTTP + H2O <=> dTMP + Diphosphate (R11323, EC 3.6.1.9, 3.6.1.-). Catalysed by ectonucleotide pyrophosphatase/phosphodiesterase family member 1/3: ENPP3, ENPP1; putative bifunctional nucleoside triphosphate pyrophosphatase / methyltransferase: ASMTL.
Thymidine <=> dTMP. dTMP + H2O <=> Thymidine + Orthophosphate (R01569, EC 3.1.3.5, 3.1.3.89). Catalysed by 5'-nucleotidase: NT5M, NT5C, NT5C1A, NT5C2, NT5C1B, NT5DC4; 5'-deoxynucleotidase: HDDC2; 5'-nucleotidase: NT5E.
iGb3-Cer + UDP-N-acetyl-D-galactosamine <=> iGb4-Cer. UDP-N-acetyl-D-galactosamine + iGb3-Cer <=> UDP + iGb4-Cer (R11321, EC 2.4.1.79). Catalysed by galactosylgalactosylglucosylceramide beta-D-acetylgalactosaminyltransferase: B3GALNT1.
